# Cardiolipin Biosynthesis CL(16:1(9Z)/16:0/16:1(9Z)/18:1(9Z)) (SMP0027494, PW028371)

Organism: Homo sapiens
Category: Metabolite Pathway / Metabolic

## Summary
Cardiolipin (CL) is an important component of the inner mitochondrial membrane where it constitutes about 20% of the total lipid composition. It is essential for the optimal function of numerous enzymes that are involved in mitochondrial energy metabolism. (Wikipedia) Cardiolipin biosynthesis occurs mainly in the mitochondria, but there also exists an alternative synthesis route for CDP-diacylglycerol that takes place in the endoplasmic reticulum. This second route may supplement this pathway. All membrane-localized enzymes are coloured dark green in the image. First, dihydroxyacetone phosphate (or glycerone phosphate) from glycolysis is used by the cytosolic enzyme glycerol-3-phosphate dehydrogenase [NAD(+)] to synthesize sn-glycerol 3-phosphate. Second, the mitochondrial outer membrane enzyme glycerol-3-phosphate acyltransferase esterifies an acyl-group to the sn-1 position of sn-glycerol 3-phosphate to form 1-acyl-sn-glycerol 3-phosphate (lysophosphatidic acid or LPA). Third, the enzyme 1-acyl-sn-glycerol-3-phosphate acyltransferase converts LPA into phosphatidic acid (PA or 1,2-diacyl-sn-glycerol 3-phosphate) by esterifying an acyl-group to the sn-2 position of the glycerol backbone. PA is then transferred to the inner mitochondrial membrane to continue cardiolipin synthesis. Fourth, magnesium-dependent phosphatidate cytidylyltransferase catalyzes the conversion of PA into CDP-diacylglycerol. Fifth, CDP-diacylglycerol--glycerol-3-phosphate 3-phosphatidyltransferase synthesizes phosphatidylglycerophosphate (PGP). Sixth, phosphatidylglycerophosphatase and protein-tyrosine phosphatase dephosphorylates PGP to form phosphatidylglycerol (PG). Last, cardiolipin synthase catalyzes the synthesis of cardiolipin by transferring a phosphatidyl group from a second CDP-diacylglycerol to PG. It requires a divalent metal cation cofactor.

## Steps
1. NADH + Dihydroxyacetone phosphate + Hydrogen Ion => NAD + Glycerol 3-phosphate; enzyme: Glycerol-3-phosphate dehydrogenase [NAD(+)], cytoplasmic (GPD1)
2. Palmitoleyl-CoA + Glycerol 3-phosphate => Coenzyme A + LPA(16:1(9Z)/0:0); enzyme: Glycerol-3-phosphate acyltransferase 1, mitochondrial (GPAM)
3. LPA(16:1(9Z)/0:0) + Palmityl-CoA => Coenzyme A + PA(16:1(9Z)/16:0); enzyme: 1-acyl-sn-glycerol-3-phosphate acyltransferase epsilon (AGPAT5)
4. Cytidine triphosphate + PA(16:1(9Z)/16:0) => CDP-DG(16:1(9Z)/16:0) + Pyrophosphate; enzyme: Phosphatidate cytidylyltransferase 2 (CDS2); EC 2.7.7.41
5. CDP-DG(16:1(9Z)/16:0) + Glycerol 3-phosphate => Cytidine monophosphate + PGP(16:1(9Z)/16:0); enzyme: CDP-diacylglycerol--glycerol-3-phosphate 3-phosphatidyltransferase, mitochondrial (PGS1); EC 2.7.8.5
6. PGP(16:1(9Z)/16:0) + Water => PG(16:1(9Z)/16:0) + Phosphate; enzyme: Phosphatidylglycerophosphatase and protein-tyrosine phosphatase 1 (PTPMT1)
7. PG(16:1(9Z)/16:0) + CDP-DG(16:1(9Z)/18:1(9Z)) => Cytidine monophosphate + CL(16:1(9Z)/16:0/16:1(9Z)/18:1(9Z)); enzyme: Cardiolipin synthase (CRLS1)

## Linked pathways
Glycolysis via Dihydroxyacetone phosphate

## Proteins
Phosphatidate cytidylyltransferase 2 (CDS2, O95674); Cardiolipin synthase (CRLS1, Q9UJA2); CDP-diacylglycerol--glycerol-3-phosphate 3-phosphatidyltransferase, mitochondrial (PGS1, Q32NB8); Glycerol-3-phosphate acyltransferase 1, mitochondrial (GPAM, Q9HCL2); Glycerol-3-phosphate dehydrogenase [NAD(+)], cytoplasmic (GPD1, P21695); Phosphatidylglycerophosphatase and protein-tyrosine phosphatase 1 (PTPMT1, Q8WUK0); 1-acyl-sn-glycerol-3-phosphate acyltransferase epsilon (AGPAT5, Q9NUQ2)

## Metabolites
CDP-DG(16:1(9Z)/16:0); CDP-DG(16:1(9Z)/18:1(9Z)); CL(16:1(9Z)/16:0/16:1(9Z)/18:1(9Z)); Coenzyme A; Cytidine monophosphate; Cytidine triphosphate; Dihydroxyacetone phosphate; Glycerol 3-phosphate; Hydrogen Ion; LPA(16:1(9Z)/0:0); NAD; NADH; PA(16:1(9Z)/16:0); PG(16:1(9Z)/16:0); PGP(16:1(9Z)/16:0); Palmitoleyl-CoA; Palmityl-CoA; Phosphate; Pyrophosphate; Water

## References
PMID 16678169, PMID 21173190, PMID 22409430, PMID 18238778, PMID 16460752, PMID 24549054, PMID 7772607, PMID 14702039, PMID 17974005